Pathway: Carbon metabolism - Mycolicibacterium senegalense
KEGG pathway msen01200
Organism: Mycolicibacterium senegalense (Prokaryotes > Bacteria > Actinomycetota > Mycolicibacterium)
Genes are placed on KEGG's reference pathway by orthology. The organism may not use every step.
Class: Pathway map

Pentose phosphate pathway (Pentose phosphate cycle) (module M00004, complete in this genome):
(1) beta-D-Glucose 6-phosphate => D-Glucono-1,5-lactone 6-phosphate. beta-D-Glucose 6-phosphate + NADP+ <=> D-Glucono-1,5-lactone 6-phosphate + NADPH + H+ (R02736, EC 1.1.1.363, 1.1.1.49). Catalysed by glucose-6-phosphate 1-dehydrogenase: zwf (K3U95_11830). Alternatively: beta-D-Glucose 6-phosphate + NAD+ <=> D-Glucono-1,5-lactone 6-phosphate + NADH + H+ (R10907, EC 1.1.1.363). Catalysed by glucose-6-phosphate 1-dehydrogenase: zwf.
(2) D-Glucono-1,5-lactone 6-phosphate => 6-Phospho-D-gluconate. D-Glucono-1,5-lactone 6-phosphate + H2O <=> 6-Phospho-D-gluconate (R02035, EC 3.1.1.31). Catalysed by 6-phosphogluconolactonase: pgl (K3U95_11820).
(3) 6-Phospho-D-gluconate => D-Ribulose 5-phosphate. 6-Phospho-D-gluconate + NADP+ <=> D-Ribulose 5-phosphate + CO2 + NADPH + H+ (R01528, EC 1.1.1.44). Catalysed by 6-phosphogluconate dehydrogenase: gnd (K3U95_00015), gndA (K3U95_13985). Alternatively: 6-Phospho-D-gluconate + NAD+ <=> D-Ribulose 5-phosphate + CO2 + NADH + H+ (R10221, EC 1.1.1.343). Catalysed by 6-phosphogluconate dehydrogenase: gnd, gndA.
(4) D-Ribulose 5-phosphate <=> D-Xylulose 5-phosphate (R01529, EC 5.1.3.1). Catalysed by ribulose-phosphate 3-epimerase: rpe (K3U95_11635).
(5) From the product of step 3: D-Ribulose 5-phosphate <=> D-Ribose 5-phosphate. D-Ribose 5-phosphate <=> D-Ribulose 5-phosphate (R01056, EC 5.3.1.6). Catalysed by ribose 5-phosphate isomerase B: K3U95_03915, K3U95_10145.
(6) D-Ribose 5-phosphate + D-Xylulose 5-phosphate <=> Sedoheptulose 7-phosphate + D-Glyceraldehyde 3-phosphate. Sedoheptulose 7-phosphate + D-Glyceraldehyde 3-phosphate <=> D-Ribose 5-phosphate + D-Xylulose 5-phosphate (R01641, EC 2.2.1.1). Catalysed by transketolase: K3U95_08930, K3U95_08935, tkt (K3U95_11840).
(7) Sedoheptulose 7-phosphate + D-Glyceraldehyde 3-phosphate <=> D-Erythrose 4-phosphate + D-Fructose 6-phosphate (R08575, EC 2.2.1.2). Catalysed by transaldolase: tal (K3U95_11835).
(8) D-Erythrose 4-phosphate + D-Xylulose 5-phosphate <=> D-Fructose 6-phosphate + D-Glyceraldehyde 3-phosphate. D-Fructose 6-phosphate + D-Glyceraldehyde 3-phosphate <=> D-Erythrose 4-phosphate + D-Xylulose 5-phosphate (R01067, EC 2.2.1.1). Catalysed by transketolase: K3U95_08930, K3U95_08935, tkt.
(9) D-Fructose 6-phosphate <=> alpha-D-Glucose 6-phosphate. alpha-D-Glucose 6-phosphate <=> D-Fructose 6-phosphate (R13199, EC 5.3.1.9). Catalysed by glucose-6-phosphate isomerase: pgi (K3U95_23205).
(10) alpha-D-Glucose 6-phosphate <=> beta-D-Glucose 6-phosphate (R02739, EC 5.3.1.9). Catalysed by glucose-6-phosphate isomerase: pgi.

Glycolysis (Embden-Meyerhof pathway), glucose => pyruvate (module M00001, complete in this genome):
(1) alpha-D-Glucose => alpha-D-Glucose 6-phosphate. ATP + alpha-D-Glucose <=> ADP + alpha-D-Glucose 6-phosphate (R01786, EC 2.7.1.2). Catalysed by glucokinase: K3U95_06025. Alternatively: Polyphosphate + alpha-D-Glucose <=> Polyphosphate + alpha-D-Glucose 6-phosphate (R02189, EC 2.7.1.63). Catalysed by polyphosphate glucokinase: K3U95_16825.
(2) alpha-D-Glucose 6-phosphate <=> D-Fructose 6-phosphate. Reaction R13199 (pgi), as in step 9 of module M00004.
(3) D-Fructose 6-phosphate => D-Fructose 1,6-bisphosphate. ATP + D-Fructose 6-phosphate <=> ADP + D-Fructose 1,6-bisphosphate (R00756, EC 2.7.1.11). Catalysed by ATP-dependent phosphofructokinase / diphosphate-dependent phosphofructokinase: K3U95_18410.
(4) D-Fructose 1,6-bisphosphate <=> Glycerone phosphate + D-Glyceraldehyde 3-phosphate (R01068, EC 4.1.2.13). Catalysed by fructose-bisphosphate aldolase, class I: K3U95_13490; fructose-bisphosphate aldolase, class II: fbaA (K3U95_03630).
(5) Glycerone phosphate <=> D-Glyceraldehyde 3-phosphate. D-Glyceraldehyde 3-phosphate <=> Glycerone phosphate (R01015, EC 5.3.1.1). Catalysed by triosephosphate isomerase (TIM): tpiA (K3U95_11745).
(6) D-Glyceraldehyde 3-phosphate <=> 3-Phospho-D-glyceroyl phosphate. D-Glyceraldehyde 3-phosphate + Orthophosphate + NAD+ <=> 3-Phospho-D-glyceroyl phosphate + NADH + H+ (R01061, EC 1.2.1.12). Catalysed by glyceraldehyde 3-phosphate dehydrogenase (phosphorylating): K3U95_02420, gap (K3U95_11735).
(7) 3-Phospho-D-glyceroyl phosphate <=> 3-Phospho-D-glycerate. ATP + 3-Phospho-D-glycerate <=> ADP + 3-Phospho-D-glyceroyl phosphate (R01512, EC 2.7.2.3). Catalysed by phosphoglycerate kinase: K3U95_11740.
(8) 3-Phospho-D-glycerate <=> 2-Phospho-D-glycerate. 2-Phospho-D-glycerate <=> 3-Phospho-D-glycerate (R01518, EC 5.4.2.11). Catalysed by 2,3-bisphosphoglycerate-dependent phosphoglycerate mutase: K3U95_04630.
(9) 2-Phospho-D-glycerate <=> Phosphoenolpyruvate. 2-Phospho-D-glycerate <=> Phosphoenolpyruvate + H2O (R00658, EC 4.2.1.11). Catalysed by enolase 1/2/3: eno (K3U95_22530).
(10) Phosphoenolpyruvate => Pyruvate. ATP + Pyruvate <=> ADP + Phosphoenolpyruvate (R00200, EC 2.7.1.40). Catalysed by pyruvate kinase: pyk (K3U95_12435).

Citrate cycle (TCA cycle, Krebs cycle) (module M00009, complete in this genome):
(1) Acetyl-CoA + Oxaloacetate <=> Citrate. Citrate + CoA <=> Acetyl-CoA + H2O + Oxaloacetate (R00351, EC 2.3.3.1). Catalysed by citrate synthase: K3U95_01960, K3U95_09935, K3U95_23870, K3U95_23890.
(2) Citrate => Isocitrate. Citrate <=> cis-Aconitate + H2O (R01325, EC 4.2.1.3). Catalysed by aconitate hydratase: K3U95_05155, K3U95_11965. Then: Isocitrate <=> cis-Aconitate + H2O (R01900, EC 4.2.1.3). Catalysed by aconitate hydratase: K3U95_05155, K3U95_11965. Alternatively: Citrate <=> Isocitrate (R01324, EC 4.2.1.3). Catalysed by aconitate hydratase: K3U95_05155, K3U95_11965.
(3) Isocitrate => 2-Oxoglutarate. Isocitrate + NADP+ <=> Oxalosuccinate + NADPH + H+ (R01899, EC 1.1.1.42). Catalysed by isocitrate dehydrogenase: K3U95_07810. Then: Oxalosuccinate <=> 2-Oxoglutarate + CO2 (R00268, EC 1.1.1.42). Catalysed by isocitrate dehydrogenase: K3U95_07810. Alternatively: Isocitrate + NADP+ <=> 2-Oxoglutarate + CO2 + NADPH + H+ (R00267, EC 1.1.1.42). Catalysed by isocitrate dehydrogenase: K3U95_07810.
(4) 2-Oxoglutarate + Enzyme N6-(lipoyl)lysine => [Dihydrolipoyllysine-residue succinyltransferase] S-succinyldihydrolipoyllysine. 2-Oxoglutarate + Thiamin diphosphate <=> 3-Carboxy-1-hydroxypropyl-ThPP + CO2 (R00621, EC 1.2.4.2). Catalysed by multifunctional 2-oxoglutarate metabolism enzyme: K3U95_21015. Then: 3-Carboxy-1-hydroxypropyl-ThPP + Enzyme N6-(lipoyl)lysine <=> [Dihydrolipoyllysine-residue succinyltransferase] S-succinyldihydrolipoyllysine + Thiamin diphosphate (R03316, EC 1.2.4.2). Catalysed by multifunctional 2-oxoglutarate metabolism enzyme: K3U95_21015. Alternatively: 2-Oxoglutarate + Enzyme N6-(lipoyl)lysine <=> [Dihydrolipoyllysine-residue succinyltransferase] S-succinyldihydrolipoyllysine + CO2 (R01700, EC 1.2.4.2). Catalysed by multifunctional 2-oxoglutarate metabolism enzyme: K3U95_21015.
(5) [Dihydrolipoyllysine-residue succinyltransferase] S-succinyldihydrolipoyllysine => Succinyl-CoA + Enzyme N6-(dihydrolipoyl)lysine. Succinyl-CoA + Enzyme N6-(dihydrolipoyl)lysine <=> CoA + [Dihydrolipoyllysine-residue succinyltransferase] S-succinyldihydrolipoyllysine (R02570, EC 2.3.1.61). Catalysed by multifunctional 2-oxoglutarate metabolism enzyme: K3U95_21015.
(6) Enzyme N6-(dihydrolipoyl)lysine => Enzyme N6-(lipoyl)lysine. Enzyme N6-(dihydrolipoyl)lysine + NAD+ <=> Enzyme N6-(lipoyl)lysine + NADH + H+ (R07618, EC 1.8.1.4). Catalysed by dihydrolipoyl dehydrogenase: lpdA (K3U95_04480).
  Alternative to steps 4-5: 2-Oxoglutarate <=> Succinyl-CoA. 2 Reduced ferredoxin + Succinyl-CoA + CO2 + 2 H+ <=> 2 Oxidized ferredoxin + 2-Oxoglutarate + CoA (R01197, EC 1.2.7.11, 1.2.7.3). Catalysed by 2-oxoglutarate/2-oxoacid ferredoxin oxidoreductase subunit alpha: K3U95_10250; 2-oxoglutarate/2-oxoacid ferredoxin oxidoreductase subunit beta: K3U95_10255.
(7) Succinyl-CoA <=> Succinate. ATP + Succinate + CoA <=> ADP + Orthophosphate + Succinyl-CoA (R00405, EC 6.2.1.5). Catalysed by succinyl-CoA synthetase alpha subunit: sucD (K3U95_23115); succinyl-CoA synthetase beta subunit: sucC (K3U95_23120).
(8) Succinate <=> Fumarate. Quinone + Succinate <=> Hydroquinone + Fumarate (R02164, EC 1.3.5.1). Catalysed by succinate dehydrogenase flavoprotein subunit: K3U95_01700, sdhA (K3U95_07940); succinate dehydrogenase iron-sulfur subunit: K3U95_01695, K3U95_07935; succinate dehydrogenase cytochrome b subunit: sdhC (K3U95_07950); succinate dehydrogenase membrane anchor subunit: K3U95_07945.
(9) Fumarate <=> (S)-Malate. (S)-Malate <=> Fumarate + H2O (R01082, EC 4.2.1.2). Catalysed by fumarate hydratase, class I: K3U95_11175; fumarate hydratase, class II: K3U95_21880.
(10) (S)-Malate => Oxaloacetate. (S)-Malate + NAD+ <=> Oxaloacetate + NADH + H+ (R00342, EC 1.1.1.37). Catalysed by malate dehydrogenase: K3U95_20600. Alternatively: (S)-Malate + Quinone <=> Oxaloacetate + Hydroquinone (R00361, EC 1.1.5.4). Catalysed by malate dehydrogenase (quinone): mqo (K3U95_17530).

Glyoxylate cycle (module M00012, complete in this genome):
(1) Acetyl-CoA + Oxaloacetate <=> Citrate. Reaction R00351 (K3U95_01960, K3U95_09935, K3U95_23870, K3U95_23890), as in step 1 of module M00009.
(2) Citrate => cis-Aconitate. Reaction R01325 (K3U95_05155, K3U95_11965), as in step 2 of module M00009.
(3) cis-Aconitate => Isocitrate. Reaction R01900 (K3U95_05155, K3U95_11965), as in step 2 of module M00009.
(4) Isocitrate => Glyoxylate. Isocitrate <=> Succinate + Glyoxylate (R00479, EC 4.1.3.1). Catalysed by isocitrate/methylisocitrate lyase: aceA (K3U95_04505), aceA (K3U95_14285).
(5) Acetyl-CoA + Glyoxylate <=> (S)-Malate. (S)-Malate + CoA <=> Acetyl-CoA + H2O + Glyoxylate (R00472, EC 2.3.3.9). Catalysed by malate synthase: K3U95_14020.
(6) (S)-Malate <=> Oxaloacetate. Reaction R00342 (K3U95_20600), as in step 10 of module M00009.

Glycine cleavage system (module M00621, complete in this genome):
(1) Glycine + Lipoylprotein <=> [Protein]-S8-aminomethyldihydrolipoyllysine + CO2 (R03425, EC 1.4.4.2). Catalysed by glycine cleavage system P protein (glycine dehydrogenase): gcvP (K3U95_14030).
(2) [Protein]-S8-aminomethyldihydrolipoyllysine + Tetrahydrofolate <=> Dihydrolipoylprotein + 5,10-Methylenetetrahydrofolate + Ammonia (R04125, EC 2.1.2.10). Catalysed by glycine cleavage system T protein (aminomethyltransferase): gcvT (K3U95_15665).
(3) Dihydrolipoylprotein => Lipoylprotein. Dihydrolipoylprotein + NAD+ <=> Lipoylprotein + NADH + H+ (R03815, EC 1.8.1.4). Catalysed by dihydrolipoyl dehydrogenase: lpdA.
(4) From the substrate of step 2: Glycine + Tetrahydrofolate => Ammonia + 5,10-Methylenetetrahydrofolate. Glycine + Tetrahydrofolate + NAD+ <=> 5,10-Methylenetetrahydrofolate + Ammonia + CO2 + NADH + H+ (R01221, EC 1.4.1.27). Catalysed by glycine cleavage system P protein (glycine dehydrogenase): gcvP; dihydrolipoyl dehydrogenase: lpdA; glycine cleavage system T protein (aminomethyltransferase): gcvT; glycine cleavage system H protein: gcvH (K3U95_14055).

Serine biosynthesis, glycerate-3P => serine (module M00020, complete in this genome):
(1) 3-Phospho-D-glycerate => 3-Phosphonooxypyruvate. 3-Phospho-D-glycerate + NAD+ <=> 3-Phosphonooxypyruvate + NADH + H+ (R01513, EC 1.1.1.95). Catalysed by D-3-phosphoglycerate dehydrogenase / 2-oxoglutarate reductase: serA (K3U95_18345).
(2) 3-Phosphonooxypyruvate => O-Phospho-L-serine. O-Phospho-L-serine + 2-Oxoglutarate <=> 3-Phosphonooxypyruvate + L-Glutamate (R04173, EC 2.6.1.52). Catalysed by phosphoserine aminotransferase: serC (K3U95_23935).
(3) O-Phospho-L-serine => L-Serine. O-Phospho-L-serine + H2O <=> L-Serine + Orthophosphate (R00582, EC 3.1.3.3). Catalysed by phosphoserine phosphatase: serB (K3U95_18590).

Propanoyl-CoA metabolism, propanoyl-CoA => succinyl-CoA (module M00741, complete in this genome):
(1) Propanoyl-CoA => (S)-Methylmalonyl-CoA. ATP + Propanoyl-CoA + HCO3- <=> ADP + Orthophosphate + (S)-Methylmalonyl-CoA (R01859, EC 6.4.1.3). Catalysed by acetyl-CoA/propionyl-CoA/long-chain acyl-CoA carboxylase, biotin carboxylase, biotin carboxyl carrier protein: K3U95_20590; acetyl-CoA/propionyl-CoA carboxylase carboxyl transferase subunit: K3U95_16005; propionyl-CoA/long-chain acyl-CoA carboxylase carboxyl transferase subunit: K3U95_20545; acyl-CoA carboxylase epsilon subunit: K3U95_20550.
(2) (S)-Methylmalonyl-CoA => (R)-Methylmalonyl-CoA. (R)-Methylmalonyl-CoA <=> (S)-Methylmalonyl-CoA (R02765, EC 5.1.99.1). Catalysed by methylmalonyl-CoA/ethylmalonyl-CoA epimerase: mce (K3U95_08675).
(3) (R)-Methylmalonyl-CoA <=> Succinyl-CoA (R00833, EC 5.4.99.2). Catalysed by methylmalonyl-CoA mutase: mutA (K3U95_12035), scpA (K3U95_12040); methylmalonyl-CoA mutase, N-terminal domain: K3U95_08960; methylmalonyl-CoA mutase, C-terminal domain: K3U95_08965.

Phosphate acetyltransferase-acetate kinase pathway, acetyl-CoA => acetate (module M00579, complete in this genome):
(1) Acetyl-CoA <=> Acetyl phosphate. Acetyl-CoA + Orthophosphate <=> CoA + Acetyl phosphate (R00230, EC 2.3.1.8). Catalysed by phosphate acetyltransferase: pta (K3U95_03800).
(2) Acetyl phosphate <=> Acetate. ATP + Acetate <=> ADP + Acetyl phosphate (R00315, EC 2.7.2.1). Catalysed by acetate kinase: K3U95_03805.

Reductive pentose phosphate cycle (Calvin cycle) (module M00165, partly present):
(1) CO2 + D-Ribulose 1,5-bisphosphate => 3-Phospho-D-glycerate. Reaction R00024. No gene is listed for this step.
(2) 3-Phospho-D-glycerate <=> 3-Phospho-D-glyceroyl phosphate. Reaction R01512 (K3U95_11740), as in step 7 of module M00001.
(3) 3-Phospho-D-glyceroyl phosphate <=> D-Glyceraldehyde 3-phosphate. Reaction R01061 (K3U95_02420, gap), as in step 6 of module M00001.
(4) D-Glyceraldehyde 3-phosphate <=> Glycerone phosphate. Reaction R01015 (tpiA), as in step 5 of module M00001.
(5) D-Glyceraldehyde 3-phosphate + Glycerone phosphate <=> D-Fructose 1,6-bisphosphate. Reaction R01068 (K3U95_13490, fbaA), as in step 4 of module M00001.
(6) D-Fructose 1,6-bisphosphate => D-Fructose 6-phosphate. D-Fructose 1,6-bisphosphate + H2O <=> D-Fructose 6-phosphate + Orthophosphate (R00762, EC 3.1.3.11). Catalysed by fructose-1,6-bisphosphatase II: glpX (K3U95_21875).
(7) D-Fructose 6-phosphate + D-Glyceraldehyde 3-phosphate <=> D-Erythrose 4-phosphate + D-Xylulose 5-phosphate. Reaction R01067 (K3U95_08930, K3U95_08935, tkt), as in step 8 of module M00004.
(8) D-Erythrose 4-phosphate + Glycerone phosphate => Sedoheptulose 1,7-bisphosphate. Sedoheptulose 1,7-bisphosphate <=> Glycerone phosphate + D-Erythrose 4-phosphate (R01829, EC 4.1.2.13). Catalysed by fructose-bisphosphate aldolase, class I: K3U95_13490; fructose-bisphosphate aldolase, class II: fbaA.
(9) From the product of step 7: D-Erythrose 4-phosphate + D-Fructose 6-phosphate <=> Sedoheptulose 7-phosphate + D-Glyceraldehyde 3-phosphate. Reaction R08575 (tal), as in step 7 of module M00004.
(10) From the product of step 8: Sedoheptulose 1,7-bisphosphate => Sedoheptulose 7-phosphate. Reaction R01845. No gene is listed for this step.
(11) Sedoheptulose 7-phosphate + D-Glyceraldehyde 3-phosphate <=> D-Ribose 5-phosphate + D-Xylulose 5-phosphate. Reaction R01641 (K3U95_08930, K3U95_08935, tkt), as in step 6 of module M00004.
(12) D-Ribose 5-phosphate <=> D-Ribulose 5-phosphate. Reaction R01056 (K3U95_03915, K3U95_10145), as in step 5 of module M00004.
(13) From the product of step 11: D-Xylulose 5-phosphate <=> D-Ribulose 5-phosphate. Reaction R01529 (rpe), as in step 4 of module M00004.
(14) D-Ribulose 5-phosphate => D-Ribulose 1,5-bisphosphate. Reaction R01523. No gene is listed for this step.

Reductive citrate cycle (Arnon-Buchanan cycle) (module M00173, partly present):
(1) Acetyl-CoA <=> Pyruvate. 2 Reduced ferredoxin + Acetyl-CoA + CO2 + 2 H+ <=> 2 Oxidized ferredoxin + Pyruvate + CoA (R01196, EC 1.2.7.11). Catalysed by 2-oxoglutarate/2-oxoacid ferredoxin oxidoreductase subunit alpha: K3U95_10250; 2-oxoglutarate/2-oxoacid ferredoxin oxidoreductase subunit beta: K3U95_10255.
(2) Pyruvate => Phosphoenolpyruvate. Reaction R00199 or R00206. No gene is listed for this step.
(3) Phosphoenolpyruvate => Oxaloacetate. Orthophosphate + Oxaloacetate <=> H2O + Phosphoenolpyruvate + CO2 (R00345, EC 4.1.1.31). Catalysed by phosphoenolpyruvate carboxylase: ppc (K3U95_11790).
  Alternative to steps 2-3: Pyruvate => Oxaloacetate. ATP + Pyruvate + HCO3- <=> ADP + Orthophosphate + Oxaloacetate (R00344, EC 6.4.1.1). Catalysed by pyruvate carboxylase: K3U95_02340, K3U95_18175.
(4) Oxaloacetate <=> (S)-Malate. Reaction R00342 (K3U95_20600), as in step 10 of module M00009.
(5) (S)-Malate <=> Fumarate. Reaction R01082 (K3U95_11175, K3U95_21880), as in step 9 of module M00009.
(6) Fumarate <=> Succinate. Reaction R02164 (K3U95_01700, sdhA, K3U95_01695, K3U95_07935, sdhC, K3U95_07945), as in step 8 of module M00009.
(7) Succinate <=> Succinyl-CoA. Reaction R00405 (sucD, sucC), as in step 7 of module M00009.
(8) Succinyl-CoA <=> 2-Oxoglutarate. Reaction R01197 (K3U95_10250, K3U95_10255), as in the alternative to steps 4-5 of module M00009.
(9) 2-Oxoglutarate <=> Isocitrate. Reaction R00267 (K3U95_07810), as in step 3 of module M00009.
(10) Isocitrate => cis-Aconitate. Reaction R01900 (K3U95_05155, K3U95_11965), as in step 2 of module M00009.
(11) cis-Aconitate => Citrate. Reaction R01325 (K3U95_05155, K3U95_11965), as in step 2 of module M00009.
(12) Citrate => (3S)-Citryl-CoA. Reaction R01322. No gene is listed for this step.
(13) (3S)-Citryl-CoA => Oxaloacetate + Acetyl-CoA. Reaction R00354. No gene is listed for this step.

Further reactions:
  Acetyl-CoA => Malonyl-CoA. ATP + Acetyl-CoA + HCO3- <=> ADP + Orthophosphate + Malonyl-CoA (R00742, EC 6.4.1.2). Catalysed by acetyl-CoA carboxylase biotin carboxyl carrier protein: K3U95_20190; acetyl-CoA/propionyl-CoA/long-chain acyl-CoA carboxylase, biotin carboxylase, biotin carboxyl carrier protein: K3U95_20590; acetyl-CoA/propionyl-CoA carboxylase carboxyl transferase subunit: K3U95_16005.
  3-Hydroxypropionyl-CoA => Propenoyl-CoA. 3-Hydroxypropionyl-CoA <=> Propenoyl-CoA + H2O (R03045, EC 4.2.1.17). Catalysed by 3-hydroxyacyl-CoA dehydrogenase / enoyl-CoA hydratase / 3-hydroxybutyryl-CoA epimerase: K3U95_24110.
  2-Methylfumaryl-CoA <=> 3-Methylfumaryl-CoA (R09283, EC 5.4.1.3). Catalysed by 2-methylfumaryl-CoA isomerase: K3U95_17970.
  Crotonoyl-CoA <=> (S)-3-Hydroxybutanoyl-CoA. (S)-3-Hydroxybutanoyl-CoA <=> Crotonoyl-CoA + H2O (R03026, EC 4.2.1.17). Catalysed by 3-hydroxyacyl-CoA dehydrogenase / enoyl-CoA hydratase / 3-hydroxybutyryl-CoA epimerase: K3U95_24110.
  (S)-3-Hydroxybutanoyl-CoA <=> Acetoacetyl-CoA. (S)-3-Hydroxybutanoyl-CoA + NAD+ <=> Acetoacetyl-CoA + NADH + H+ (R01975, EC 1.1.1.35). Catalysed by 3-hydroxyacyl-CoA dehydrogenase / enoyl-CoA hydratase / 3-hydroxybutyryl-CoA epimerase: K3U95_24110.
  Acetoacetyl-CoA <=> Acetyl-CoA. 2 Acetyl-CoA <=> CoA + Acetoacetyl-CoA (R00238, EC 2.3.1.9). Catalysed by acetyl-CoA C-acetyltransferase: K3U95_01555, K3U95_08680, K3U95_13865, K3U95_19175, K3U95_19240, K3U95_22060, K3U95_23085, K3U95_24115, K3U95_25025, K3U95_25230, K3U95_25315.
  (2S)-Ethylmalonyl-CoA <=> (2R)-Ethylmalonyl-CoA (R09979, EC 5.1.99.1). Catalysed by methylmalonyl-CoA/ethylmalonyl-CoA epimerase: mce.
  Hydrogen peroxide => Oxygen. 2 Hydrogen peroxide <=> Oxygen + 2 H2O (R00009, EC 1.11.1.6). Catalysed by catalase: K3U95_02240, K3U95_07255, K3U95_11590.
  Glycine => L-Serine. 5,10-Methylenetetrahydrofolate + Glycine + H2O <=> Tetrahydrofolate + L-Serine (R00945, EC 2.1.2.1). Catalysed by glycine hydroxymethyltransferase: K3U95_21925.
  (S)-Malate <=> Pyruvate. (S)-Malate + NAD+ <=> Pyruvate + CO2 + NADH + H+ (R00214, EC 1.1.1.38). Catalysed by malate dehydrogenase (oxaloacetate-decarboxylating): K3U95_07495, K3U95_21045.
  5,10-Methylenetetrahydromethanopterin => 5-Methyl-5,6,7,8-tetrahydromethanopterin. 5,10-Methylenetetrahydromethanopterin + Reduced coenzyme F420 <=> 5-Methyl-5,6,7,8-tetrahydromethanopterin + Coenzyme F420 (R04464, EC 1.5.98.2). Catalysed by 5,10-methylenetetrahydromethanopterin reductase: K3U95_03240.
  Acetate => Acetyl-CoA. ATP + Acetate + CoA <=> AMP + Diphosphate + Acetyl-CoA (R00235, EC 6.2.1.1). Catalysed by acetyl-CoA synthetase: K3U95_23755, acs (K3U95_26350).
  10-Formyltetrahydrofolate => 5,10-Methenyltetrahydrofolate. 5,10-Methenyltetrahydrofolate + H2O <=> 10-Formyltetrahydrofolate + H+ (R01655, EC 3.5.4.9). Catalysed by methylenetetrahydrofolate dehydrogenase (NADP+) / methenyltetrahydrofolate cyclohydrolase: K3U95_02075, K3U95_07770.
  5,10-Methenyltetrahydrofolate => 5,10-Methylenetetrahydrofolate. 5,10-Methylenetetrahydrofolate + NADP+ <=> 5,10-Methenyltetrahydrofolate + NADPH (R01220, EC 1.5.1.5). Catalysed by methylenetetrahydrofolate dehydrogenase (NADP+) / methenyltetrahydrofolate cyclohydrolase: K3U95_02075, K3U95_07770.
  5,10-Methylenetetrahydrofolate => 5-Methyltetrahydrofolate. 5-Methyltetrahydrofolate + NAD+ <=> 5,10-Methylenetetrahydrofolate + NADH + H+ (R07168, EC 1.5.1.54). Catalysed by methylenetetrahydrofolate reductase (NADH): K3U95_02040.
  Propanoyl-CoA => Propenoyl-CoA. Propanoyl-CoA + Oxygen <=> Propenoyl-CoA + Hydrogen peroxide (R12356, EC 1.3.3.6). Catalysed by acyl-CoA oxidase: K3U95_16430.
  3-Oxopropanoate => Acetyl-CoA. 3-Oxopropanoate + CoA + NAD+ <=> Acetyl-CoA + CO2 + NADH + H+ (R00705, EC 1.2.1.18, 1.2.1.27). Catalysed by malonate-semialdehyde dehydrogenase (acetylating) / methylmalonate-semialdehyde dehydrogenase: K3U95_02145, K3U95_06585, K3U95_17990.
  3-Oxopropanoate => Acetyl-CoA. 3-Oxopropanoate + CoA + NADP+ <=> Acetyl-CoA + CO2 + NADPH + H+ (R00706, EC 1.2.1.18). Catalysed by malonate-semialdehyde dehydrogenase (acetylating) / methylmalonate-semialdehyde dehydrogenase: K3U95_02145, K3U95_06585, K3U95_17990.
  O-Acetyl-L-serine + Hydrogen sulfide => L-Cysteine. O-Acetyl-L-serine + Hydrogen sulfide <=> L-Cysteine + Acetate (R00897, EC 2.5.1.47). Catalysed by cysteine synthase: K3U95_26435.
  D-Ribose 5-phosphate <=> 5-Phospho-alpha-D-ribose 1-diphosphate. ATP + D-Ribose 5-phosphate <=> AMP + 5-Phospho-alpha-D-ribose 1-diphosphate (R01049, EC 2.7.6.1). Catalysed by ribose-phosphate pyrophosphokinase: K3U95_22605.
  2-Methylcitrate => (Z)-But-2-ene-1,2,3-tricarboxylate. 2-Methylcitrate <=> (Z)-But-2-ene-1,2,3-tricarboxylate + H2O (R04424, EC 4.2.1.79). Catalysed by 2-methylcitrate dehydratase: K3U95_09925.
  Pyruvate => Acetyl-CoA. Pyruvate + CoA + NAD+ <=> Acetyl-CoA + CO2 + NADH + H+ (R00209, EC 1.2.1.104). Catalysed by pyruvate dehydrogenase E1 component: aceE (K3U95_15975); dihydrolipoyl dehydrogenase: lpdA; pyruvate dehydrogenase E2 component (dihydrolipoyllysine-residue acetyltransferase): sucB (K3U95_15695).
  Butanoyl-CoA => Crotonoyl-CoA. Butanoyl-CoA + FAD <=> FADH2 + Crotonoyl-CoA (R01175, EC 1.3.3.6). Catalysed by acyl-CoA oxidase: K3U95_16430.
  (S)-3-Hydroxybutanoyl-CoA <=> Acetoacetyl-CoA. (S)-3-Hydroxybutanoyl-CoA + NADP+ <=> Acetoacetyl-CoA + NADPH + H+ (R01976, EC 1.1.1.157). Catalysed by 3-hydroxybutyryl-CoA dehydrogenase: K3U95_00695, K3U95_04510.
  2-Oxoglutarate => Succinyl-CoA. 2-Oxoglutarate + CoA + NAD+ <=> Succinyl-CoA + CO2 + NADH + H+ (R08549, EC 1.2.1.105). Catalysed by dihydrolipoyl dehydrogenase: lpdA; multifunctional 2-oxoglutarate metabolism enzyme: K3U95_21015.
  alpha-D-Glucose 6-phosphate <=> beta-D-Fructose 6-phosphate (R02740, EC 5.3.1.9). Catalysed by glucose-6-phosphate isomerase: pgi.
  L-Serine => Ammonia + Pyruvate. L-Serine <=> Pyruvate + Ammonia (R00220, EC 4.3.1.17, 4.3.1.19). Catalysed by L-serine dehydratase: K3U95_03445; threonine dehydratase: ilvA (K3U95_12200).
  D-Gluconic acid => 6-Phospho-D-gluconate. ATP + D-Gluconic acid <=> ADP + 6-Phospho-D-gluconate (R01737, EC 2.7.1.12). Catalysed by gluconokinase: K3U95_12580.
  Formaldehyde => Formate. S-(Hydroxymethyl)glutathione + NAD+ <=> S-Formylglutathione + NADH + H+ (R06983, EC 1.1.1.284). Catalysed by S-(hydroxymethyl)glutathione dehydrogenase / alcohol dehydrogenase: K3U95_00940, K3U95_05300, K3U95_24750.
  Formamide => Formate + Ammonia. Formamide + H2O <=> Formate + Ammonia (R00524, EC 3.5.1.49). Catalysed by formamidase: K3U95_16275.

Other genes on the map:
  prpB (K3U95_09930): methylisocitrate lyase [K03417; EC 4.1.3.30]

Modules complete in this genome:
  Serine biosynthesis, glycerate-3P => serine (M00020)
  Citrate cycle, first carbon oxidation, oxaloacetate => 2-oxoglutarate (M00010)
  Citrate cycle, second carbon oxidation, 2-oxoglutarate => oxaloacetate (M00011)
  Glyoxylate cycle (M00012)
  Glycolysis, core module involving three-carbon compounds (M00002)
  Pentose phosphate pathway (Pentose phosphate cycle) (M00004)
  PRPP biosynthesis, ribose-5P => PRPP (M00005)
  Pentose phosphate pathway, oxidative phase, glucose-6P => ribulose-5P (M00006)
  Glycolysis (Embden-Meyerhof pathway), glucose => pyruvate (M00001)
  Pentose phosphate pathway, non-oxidative phase, fructose-6P => ribose-5P (M00007)
  Citrate cycle (TCA cycle, Krebs cycle) (M00009)
  Propanoyl-CoA metabolism, propanoyl-CoA => succinyl-CoA (M00741)
  Glycine cleavage system (M00621)
  Phosphate acetyltransferase-acetate kinase pathway, acetyl-CoA => acetate (M00579)
  CAM (Crassulacean acid metabolism), dark (M00168)
  Pyruvate oxidation, pyruvate => acetyl-CoA (M00307)
  Methylcitrate cycle (M00982)
